Exchange and demand reactions in Escherichia coli IAI39
Subsystem of EMBL GEMs Escherichia coli IAI39, a genome-scale metabolic model of Escherichia coli IAI39. It holds 326 reactions.

Boundary reactions, extracellular space, both ways: (R)-Propane-1,2-diol; (S)-Propane-1,2-diol; D-Glucose; H2O; 1,4-alpha-D-glucan; 2',3'-Cyclic AMP; 2',3'-Cyclic CMP; 2',3'-Cyclic GMP; 2',3'-Cyclic UMP; 2,3-diaminopropionate; Meso-2,6-Diaminoheptanedioate; H+; 2-Phosphoglycolate; D-Glycerate 2-phosphate; 3,4-Dihydroxyphenylacetaldehyde; L-Leucine; 3'-AMP; 3'-cmp; 3'-GMP; 3 Hydroxyphenylacetic acid; 3-Hydroxypropanoate; L-alanine-D-glutamate-meso-2,6-diaminoheptanedioate; 3-Phospho-D-glycerate; 3'-UMP; 4-Hydroxybenzoate; 4-Hydroxyphenylacetaldehyde; L-Alanine; 4-Hydroxy-L-threonine; Chloride; L-alanine-D-glutamate-meso-2,6-diaminoheptanedioate-D-alanine; 5-Dehydro-D-gluconate; 5-Methylthio-D-ribose; L-Arabinose; 4-Aminobutanoate; Acetoacetate; Acetaldehyde; N-Acetyl-D-galactosamine 1-phosphate; N-Acetyl-D-galactosamine; N-Acetyl-D-glucosamine 1-phosphate; N-Acetyl-D-glucosamine; Acetate; Choline; N-Acetyl-D-mannosamine; N-Acetylmuramate; N-Acetylneuraminate; 4-Amino-4-deoxy-L-arabinose modified core oligosaccharide lipid A; Cis-Aconitate; Phosphate; O-Acetyl-L-serine; Adenosine; Inosine; Ammonium; Adenine; Agmatine; 2-Oxoglutarate; L-Malate; D-Alanyl-D-alanine; L-Asparagine; L-Cysteine; D-Alanine; L-Glutamine; Glycine; L-Serine; L-Threonine; L-Arginine; D-Allose; Allantoin; AMP; Cys-Gly; Maltose; Maltotriose; N-Acetyl-D-glucosamine(anhydrous)N-Acetylmuramic acid; D Arabinose; Fe3+; Arbutin; L-Lysine; Ornithine; L-Ascorbate; L-Aspartate; L-Phenylalanine; Arsenite; Arsenate; Potassium; L-Proline; Beta-Alanine; Cellobiose; Methanol; Butanesulfonate; Butyrate (n-C4:0); Benzoate; Calcium; 1,5-Diaminopentane; Choline sulfate; N,N'-diacetylchitobiose; Citrate; Magnesium; Mn2+; Co2+; Zinc; Succinate; Formate; Cold adapted KDO(2)-lipid (A); Oxalate; CMP; CO2; Core oligosaccharide lipid A; Core oligosaccharide lipid A diphosphate; L-Carnitine; Cytosine; Crotonobetaine; Cu2+; Cu+; Hydrogen cyanide; Cyanate; O2; D-Cysteine; L-Glutamate; Cytidine; Deoxyadenosine; Deoxyinosine; DAMP; Decanoate (n-C10:0); DCMP; Deoxycytidine; Dodecanoate (n-C12:0); 2-Dehydro-3-deoxy-D-gluconate; DGMP; Deoxyguanosine; Dihydroxyacetone; DIMP; D-Lactate; Dimethyl sulfide; Dimethyl sulfoxide; Dopamine; Deoxyribose; D-Serine; DTMP; DUMP; Deoxyuridine; 1-deoxy-D-xylulose; (enterobacterial common antigen)x4 core oligosaccharide lipid A; Phosphoethanolamine KDO(2)-lipid (A); D-Galacturonate; Hexadecanoate (n-C16:0); Hexadecenoate (n-C16:1); Octadecanoate (n-C18:0); Octadecenoate (n-C18:1); Tetradecanoate (n-C14:0); Ethanolamine; Ethanesulfonate.

Boundary reactions, extracellular space, both ways: Ethanol; H2; D-Fructose 6-phosphate; Formaldehyde; Fe2+; Fe(III)dicitrate; Ferric 2,3-dihydroxybenzoylserine; Enterochelin; Fe-enterobactin; Ferroxamine; Ferroxamine minus Fe(3); Formamide; D-Fructose; D-Fructuronate; L-Fucose; Fumarate; D-Glucose 1-phosphate; Sn-Glycero-3-phosphocholine; Sn-Glycero-3-phosphoethanolamine; Glycerophosphoglycerol; Sn-Glycero-3-phospho-1-inositol; Glycerophosphoserine; D-Glucose 6-phosphate; Alpha-D-Galactose 1-phosphate; D-Galactose; Beta D-Galactose; L-Galactonate; D-Galactonate; D-Galactarate; Galactitol; D-Glucosamine 6-phosphate; D-Glucosamine; GDP; Reduced glutathione; D-Gluconate; D-Glucarate; D-Glucuronate 1-phosphate; D-Glucuronate; Glycerol 3-phosphate; D-Glyceraldehyde; Glycine betaine; Glycerol 2-phosphate; (R)-Glycerate; Glycolate; Glycerol; GMP; Guanosine; Hydrogen peroxide; GTP; Guanine; Hydrogen sulfide; 3-hydroxycinnamic acid; L-Histidine; L-Homoserine; 4-Hydroxyphenylacetate; 3-(3-hydroxy-phenyl)propionate; Hydroquinone; Hypoxanthine; Hexanoate (n-C6:0); Taurine; Isocitrate; L-Idonate; L-Isoleucine; IMP; Indole; Myo-Inositol; Isethionic acid; KDO(2)-lipid IV(A); Lactose; L-alanine-D-glutamate; L-alanine-L-glutamate; KDO(2)-lipid (A); Hepta-acylated core oligosaccharide lipid A (E. coli); Hepta-acylated KDO(2)-lipid (A); Lipoate; L-Lactate; L-Lyxose; D-Malate; Maltohexaose; Maltopentaose; Maltotetraose; D-Mannose 6-phosphate; D-Mannose; 2(alpha-D-Mannosyl)-D-glycerate; Melibiose; L-Methionine; L-Methionine Sulfoxide; L-methionine-R-sulfoxide; Myo-Inositol hexakisphosphate; D-Mannitol; Molybdate; Methanesulfonate; Nitrous oxide; Nicotinate; NMN; Nitrite; UMP; N Ribosylnicotinamide C11H15N2O5; Nitrate; Nitric oxide; Uridine; Oxaloacetate; Octanoate (n-C8:0); Orotate; Phenylacetaldehyde; Phenylacetic acid; Phenethylamine; (R)-Pantothenate; Propanal; Propionate (n-C3:0); Phenylpropanoate; Phosphonate; L-Prolinylglycine; O-Phospho-L-serine; Putrescine; Pyridoxamine; Pyridoxine; Pyridoxal; Pyruvate; Quinate; UDPglucose; Sulfate; Urate; L-Tryptophan; L-Tyrosine; L-Valine; Alpha-D-Ribose 5-phosphate; Raffinose; Spermidine; Thiocyanate; UDPgalactose; Urea; D-Ribose; L-Rhamnose; Salmochelin-S4-Fe-III; Salmochelin-S4; D-Sorbitol; Shikimate; Sulfite; Sulfur; Sucrose; Sulfoacetate; D-Tagatose; D-tartrate; L-tartrate; Tetrathionate; Thiamin; Thymidine; Thymine; L-Threonine O-3-phosphate.

Boundary reactions, extracellular space, both ways: Trimethylamine; Trimethylamine N-oxide; Toluene; Trehalose; Thiosulfate; Tetradecenoate (n-C14:1); Tyramine; Phosphotyrosine; UDP-N-acetyl-D-glucosamine; UDP-N-acetyl-D-galactosamine; UDP-D-glucuronate; Uracil; Xanthine; Xanthosine 5'-phosphate; Xanthosine; D-Xylose; L-Xylulose.

Boundary reactions, cytosol, leaves the system: 2-Octaprenyl-6-hydroxyphenol; P-Cresol; 4-Hydroxy-benzyl alcohol; 5'-deoxyribose; Bis-molybdopterin guanine dinucleotide; Heme O; Lipoate (protein bound); (2R,4S)-2-methyl-2,3,3,4-tetrahydroxytetrahydrofuran; Siroheme.